One subsystem of TobliquusAS611_SEED_model (emilpaulitz/PCM), a genome-scale metabolic model of an organism or community that the file does not name: 6 reactions.
The model file names no subsystems; reactions are grouped by the subsystem or pathway that their identifiers have in BiGG, VMH, KEGG or MetaCyc, so a group may be only a fragment of its pathway.

1. Hexadecanoic acid:fatty acid omega-hydroxylase, EC 1.14.-.-, 1.14.13.-
   NADPH + O2 + H+ + Palmitate -> H2O + NADP + 16-Hydroxypalmitate  (cytosol_0)
   Genes: unknown gene

2. Hexadecanoic acid:fatty acid omega-hydroxylase, EC 1.14.-.-, 1.14.13.-
   NADPH + O2 + H+ + Palmitate -> H2O  (endoplasmic_Reticulum_0)
   Genes: unknown gene

3. cis 9 10 epoxystearate NADPH oxygen oxidoreductase 18 hydroxylating, EC 1.14.-.-, 1.14.13.-
   NADPH + O2 + H+ + 8-(3-octyloxiran-2-yl)octanoate -> H2O + NADP  (cytosol_0)
   Genes: unknown gene

4. cis 9 10 epoxystearate NADPH oxygen oxidoreductase 18 hydroxylating r0, EC 1.14.-.-, 1.14.13.-
   NADPH + O2 + H+ + 8-(3-octyloxiran-2-yl)octanoate -> H2O  (endoplasmic_Reticulum_0)
   Genes: unknown gene

5. 9,10-dihydroxystearate,NADPH:oxygen oxidoreductase (18-hydroxylating), EC 1.14.-.-, 1.14.13.-
   NADPH + O2 + H+ + 9,10-Dihydroxystearic acid -> H2O + NADP  (cytosol_0)
   Genes: unknown gene

6. 9,10-dihydroxystearate,NADPH:oxygen oxidoreductase (18-hydroxylating), EC 1.14.-.-, 1.14.13.-
   NADPH + O2 + H+ + 9,10-Dihydroxystearic acid -> H2O  (endoplasmic_Reticulum_0)
   Genes: unknown gene

Subsystem: Cutin, suberine and wax biosynthesis